Organism: Escherichia coli
Category: Metabolic

Summary:
Phospholipids are membrane components in E. coli. The major phospholipids of E. coli are phosphatidylethanolamine, phosphatidylglycerol and cardiolipin. All phospholipids contain sn-glycerol-3-phosphate esterified with fatty acids at the sn-1 and sn-2 positions. The reaction starts from a glycerone phosphate (dihydroxyacetone phosphate) produced in glycolysis. The glycerone phosphate is transformed to a sn-glycerol 3-phosphate (glycerol 3 phosphate) by NADPH driven glycerol-3-phosphate dehydrogenase. Sn-glycerol 3-phosphate is transformed to a 1-acyl-sn-glycerol 3-phosphate(1-oleyl-2-lyso-phosphatidate , 1-palmitoylglycerol 3-phosphate , 1-stearoyl-sn-glycerol 3-phosphate). This can be achieve by a sn-glycerol-3-phosphate 1-0-acyltransferase that interacts either with a long-chain acyl-CoA or with an acyl-[acp]. The 1-acyl-sn-glycerol 3-phosphate is transformed into a 1,2-diacyl-sn-glycerol 3-phosphate through a 1-acylglycerol-3-phosphate O-acyltransferase. This compound is then converted into a CPD-diacylglycerol through a CTP (phosphatidate cytididyltransferase. CPD-diacylglycerol can be transformed either to a L-1-phosphatidylserine or a L-1-phosphatidylglycerol-phosphate through a phosphatidylserine synthase or a phosphatidylglycerophosphate synthase respectively. The L-1-phosphatidylserine transforms into L-1-phosphatidylethanolamine through a phosphatidylserine decarboxylase, o the other hand L-1-phosphatidylglycerol-phosphate gets transformed into a L-1-phosphatidyl-glycerol through a phosphatidylglycerophosphatase. These 2 products combines produce a cardiolipin and a ethanolamine. The L-1 phosphatidyl-glycerol can also interact with cardiolipin synthase resulting in a glycerol and a cardiolipin.

References:
PMID 26443744

Pathway: Phospholipid Biosynthesis CL(15:1(9Z)/15:1(11Z)/18:1(9Z)/20:1(13Z)) (PW761408)